One subsystem of MYb535 (Mvgnu/glyclact), a genome-scale metabolic model of an organism or community that the file does not name: 11 reactions and 6 genes.
The model file names no subsystems; reactions are grouped by the subsystem or pathway that their identifiers have in BiGG, VMH, KEGG or MetaCyc, so a group may be only a fragment of its pathway.

1. Aldehyde dehydrogenase  propanal  NAD
   H2O + NAD+ + Propanal -> 2 H+ + NADH + Propionate (n-C3:0)  (cytosol)
   Genes: OHGILKNJ_03263

2. Aldehyde dehydrogenase  aminoacetaldehyde  NAD
   Aminoacetaldehyde C2H5NO + H2O + NAD+ -> Glycine + 2 H+ + NADH  (cytosol)
   Genes: OHGILKNJ_03263

3. Aldehyde dehydrogenase  pentanal  NAD, EC 1.2.1.19, 1.2.1.24, 1.2.1.3
   H2O + NAD+ + Pentanal -> 2 H+ + NADH + Pentanoate  (cytosol)
   Genes: OHGILKNJ_03263

4. Aldehyde dehydrogenase  hexanal  NAD, EC 1.2.1.3, 1.2.1.36, 1.2.1.48, 1.2.1.5
   H2O + Hexanal + NAD+ -> 2 H+ + Hexanoate (n-C6:0) + NADH  (cytosol)
   Genes: OHGILKNJ_03263

5. Beta glucosidase  cellobiose, EC 3.2.1.21, 3.2.1.74
   Cellobiose + H2O -> 2 D-Glucose  (extracellular space)
   Genes: OHGILKNJ_04139 or OHGILKNJ_04273

6. Beta glucosidase  methyl alpha D glucoside, EC 3.2.1.21
   H2O + Alpha Methyl D glucoside -> D-Glucose + Methanol  (extracellular space)
   Genes: OHGILKNJ_04139

7. Beta glucosidase, EC 3.2.1.21
   H2O + Beta Methylglucoside -> D-Glucose + Methanol  (extracellular space)
   Genes: OHGILKNJ_04139

8. FORAMD, EC 3.5.1.49
   Formamide + H2O -> Formate + Ammonium  (cytosol)
   Genes: OHGILKNJ_02274

9. Inositol catabolic reactions  lumped
   2-Inosose + ATP -> ADP + Dihydroxyacetone phosphate + 2 H+ + Malonate semialdehyde  (cytosol)
   Genes: OHGILKNJ_01573

10. Methyl cis aconitase
   2-Methylcitrate <-> Methylisocitrate  (cytosol)

11. Tartrate decarboxylase, EC 4.1.1.73
   H+ + L-tartrate -> CO2 + (R)-Glycerate  (cytosol)
   Genes: OHGILKNJ_02017

Genes: OHGILKNJ_03263, OHGILKNJ_04139, OHGILKNJ_04273, OHGILKNJ_02274, OHGILKNJ_01573, OHGILKNJ_02017

Subsystem: Carbohydrates and related molecules